MegaModel for ASV00257;seqs=100570;samples=517 from 1 members (ModelSEED/MicrobiomeNotebooks): Pyrimidine synthesis
Organism: an organism or community that the file does not name
12 reactions and 2 genes.
The model file names no subsystems; reactions are grouped by the subsystem or pathway that their identifiers have in BiGG, VMH, KEGG or MetaCyc, so a group may be only a fragment of its pathway.

- Orotate + 5-Phospho-alpha-D-ribose 1-diphosphate -> Orotidine 5-phosphate + Diphosphate in the cytosol. Orotidine-5-phosphate pyrophosphate phosphoribosyltransferase (EC 2.4.2.10), encoded by 445970.5.1981_13.peg.
- Cytidine + dCTP -> CMP + dCDP + proton in the cytosol. cytidine kinase (dCTP:Cytidine) (EC 2.7.1.48), encoded by g.1522.peg.1639.
- Cytidine + dUTP -> CMP + dUDP + proton in the cytosol. cytidine kinase (dUTP:Cytidine) (EC 2.7.1.48), encoded by g.1522.peg.1639.
- Cytidine + dATP -> CMP + dADP + proton in the cytosol. cytidine kinase (dATP:Cytidine) (EC 2.7.1.48), encoded by g.1522.peg.1639.
- Cytidine + dGTP -> CMP + dGDP + proton in the cytosol. cytidine kinase (dGTP:Cytidine) (EC 2.7.1.48), encoded by g.1522.peg.1639.
- Cytidine + dTTP -> CMP + dTDP + proton in the cytosol. cytidine kinase (dTTP:Cytidine) (EC 2.7.1.48), encoded by g.1522.peg.1639.
- Uridine + UTP -> proton + UDP + UMP in the cytosol. uridine kinase (UTP:Uridine) (EC 2.7.1.48), encoded by g.1522.peg.1639.
- dCTP + Uridine -> dCDP + proton + UMP in the cytosol. uridine kinase (dCTP:Uridine) (EC 2.7.1.48), encoded by g.1522.peg.1639.
- dUTP + Uridine -> dUDP + proton + UMP in the cytosol. uridine kinase (dUTP:Uridine) (EC 2.7.1.48), encoded by g.1522.peg.1639.
- dATP + Uridine -> dADP + proton + UMP in the cytosol. uridine kinase (dATP:Uridine) (EC 2.7.1.48), encoded by g.1522.peg.1639.
- dGTP + Uridine -> dGDP + proton + UMP in the cytosol. uridine kinase (dGTP:Uridine) (EC 2.7.1.48), encoded by g.1522.peg.1639.
- dTTP + Uridine -> dTDP + proton + UMP in the cytosol. uridine kinase (dTTP:Uridine) (EC 2.7.1.48), encoded by g.1522.peg.1639.

Genes: 445970.5.1981_13.peg, g.1522.peg.1639